One subsystem of AGORA2 Paenibacillus sp ICGEB2008, a genome-scale metabolic model of Paenibacillus sp ICGEB2008, version 2.01: 5 reactions and 3 genes.
Reactions are grouped by the subsystem they have in other AGORA2 strains.

reaction | equation | compartment | EC | gene rule | PMID
Propanoate:CoA ligase (AMP-forming) irreversible | ATP + H+ + Propionate -> Propinol adenylate + Diphosphate | cytoplasm | - | Paenibacillus_sp_ICGEB2008__.RAST.CDS.3779 | -
Propinol Adenylate:Coa Ligase (AMP-Forming) Ec:6.2.1.17 Ec:6.2.1.1 | Propinol adenylate + CoA <-> AMP + H+ + Propanoyl-CoA | cytoplasm | 6.2.1.17 | Paenibacillus_sp_ICGEB2008__.RAST.CDS.3779 | -
ATP:(R)-Glycerate 3-Phosphotransferase Ec:2.7.1.31 | ATP + D-glycerate -> 3-Phospho-D-glycerate + ADP + H+ | cytoplasm | 2.7.1.31 | Paenibacillus_sp_ICGEB2008__.RAST.CDS.845 | -
Isocitrate:NADP+ Oxidoreductase (Decarboxylating) Ec:1.1.1.42 | Isocitrate + NADP+ <-> oxalatosuccinate(3-) + H+ + NADPH | cytoplasm | 1.1.1.42 | Paenibacillus_sp_ICGEB2008__.RAST.CDS.578 | -
Oxalosuccinate:NADP+ Oxidoreductase (Decarboxylating) Ec:1.1.1.42 | oxalatosuccinate(3-) + H+ -> 2-Oxoglutarate + CO2 | cytoplasm | 1.1.1.42 | Paenibacillus_sp_ICGEB2008__.RAST.CDS.578 | -

Genes: Paenibacillus_sp_ICGEB2008__.RAST.CDS.578, Paenibacillus_sp_ICGEB2008__.RAST.CDS.3779, Paenibacillus_sp_ICGEB2008__.RAST.CDS.845

Subsystem: Unassigned